Transport, Outer Membrane Porin in an organism or community that the file does not name
Subsystem of 1334_or_mb1_mdr_rdr_dp_mb2_lib_bz_fix (JorgeAEP/JorgeEspejel_MasterThesis), a genome-scale metabolic model of an organism or community that the file does not name. It holds 88 reactions.
The model file names no subsystems; reactions are grouped by the subsystem or pathway that their identifiers have in BiGG, VMH, KEGG or MetaCyc, so a group may be only a fragment of its pathway.

reaction | equation | compartment | EC | gene rule | PMID
23cAMP transport via diffusion (extracellular to periplasm) | 2',3'-Cyclic AMP [extracellular space] <=> 2',3'-Cyclic AMP [periplasm] | several | - | - | -
23cCMP transport via diffusion (extracellular to periplasm) | 2',3'-Cyclic CMP [extracellular space] <=> 2',3'-Cyclic CMP [periplasm] | several | - | - | -
23cGMP transport via diffusion (extracellular to periplasm) | 2',3'-Cyclic GMP [extracellular space] <=> 2',3'-Cyclic GMP [periplasm] | several | - | - | -
23cUMP transport via diffusion (extracellular to periplasm) | 2',3'-Cyclic UMP [extracellular space] <=> 2',3'-Cyclic UMP [periplasm] | several | - | - | -
Meso-2,6-Diaminoheptanedioate transport via diffusion (extracellular to periplasm) | Meso-2,6-Diaminoheptanedioate [extracellular space] <=> Meso-2,6-Diaminoheptanedioate [periplasm] | several | - | - | -
Dihydroxyphenylacetaldehyde transport via diffusion (extracellular to periplasm) | 3,4-Dihydroxyphenylacetaldehyde [extracellular space] <=> 3,4-Dihydroxyphenylacetaldehyde [periplasm] | several | - | - | -
LalaDgluMdapDala (pentapeptide) transport via diffusion (extracellular to periplasm) | L-alanine-D-glutamate-meso-2,6-diaminoheptanedioate-D-alanine [extracellular space] <=> L-alanine-D-glutamate-meso-2,6-diaminoheptanedioate-D-alanine [periplasm] | several | - | - | -
5-Dehydro-D-gluconate transport via diffusion (extracellular to periplasm) | 5-Dehydro-D-gluconate [extracellular space] <=> 5-Dehydro-D-gluconate [periplasm] | several | - | - | -
Acetoacetate transport via diffusion (extracellular to periplasm) | Acetoacetate [extracellular space] <=> Acetoacetate [periplasm] | several | - | - | -
N-Acetyl-D-glucosamine transport via diffusion (extracellular to periplasm) | N-Acetyl-D-glucosamine [extracellular space] <=> N-Acetyl-D-glucosamine [periplasm] | several | - | - | -
O-Acetyl-L-serine transport via diffusion (extracellular to periplasm) | O-Acetyl-L-serine [extracellular space] <=> O-Acetyl-L-serine [periplasm] | several | - | - | -
Acetate transport via diffusion (extracellular to periplasm) | Acetate [extracellular space] <=> Acetate [periplasm] | several | - | - | -
Adenine transport via diffusion (extracellular to periplasm) | Adenine [extracellular space] <=> Adenine [periplasm] | several | - | - | -
AEP transport via diffusion extracellular to periplasm | 2-Aminoethylphosphonate [extracellular space] <=> 2-Aminoethylphosphonate [periplasm] | several | - | - | -
Agmatine transport via diffusion (extracellular to periplasm) | Agmatine [extracellular space] <=> Agmatine [periplasm] | several | - | - | -
Alpha-ketoglutarate transport via diffusion (extracellular to periplasm) | 2-Oxoglutarate [extracellular space] <=> 2-Oxoglutarate [periplasm] | several | - | - | -
L-alanine transport via diffusion (extracellular to periplasm) | L-Alanine [extracellular space] <=> L-Alanine [periplasm] | several | - | - | -
Allantoin transport via diffusion (extracellular to periplasm) | Allantoin [extracellular space] <=> Allantoin [periplasm] | several | - | - | -
GlcNAc-anhMurNAc transport via diffusion (extracellular to periplasm) | N-Acetyl-D-glucosamine(anhydrous)N-Acetylmuramic acid [extracellular space] <=> N-Acetyl-D-glucosamine(anhydrous)N-Acetylmuramic acid [periplasm] | several | - | - | -
L-asparagine transport via diffusion (extracellular to periplasm) | L-Asparagine [extracellular space] <=> L-Asparagine [periplasm] | several | - | - | -
Arsenite transport via diffusion (extracellular to periplasm) | Arsenite [extracellular space] <=> Arsenite [periplasm] | several | - | - | -
Beta-alanine transport via diffusion (extracellular to periplasm) | Beta-Alanine [extracellular space] <=> Beta-Alanine [periplasm] | several | - | - | -
Butyrate transport via diffusion (extracellular to periplasm) | Butyrate (n-C4:0) [extracellular space] <=> Butyrate (n-C4:0) [periplasm] | several | - | - | -
Calcium (Ca+2) transport via diffusion (extracellular to periplasm) | Calcium [extracellular space] <=> Calcium [periplasm] | several | 3.6.3.8 | - | -
Cadmium (Cd+2) transport via diffusion (extracellular to periplasm) | Cadmium [extracellular space] <=> Cadmium [periplasm] | several | - | - | -
Chitobiose transport via diffusion (extracellular to periplasm) | N,N'-diacetylchitobiose [extracellular space] <=> N,N'-diacetylchitobiose [periplasm] | several | - | - | -
CO2 transport via diffusion (extracellular to periplasm) | CO2 [extracellular space] <=> CO2 [periplasm] | several | - | none (spontaneous) | -
L-carnitine transport via diffusion (extracellular to periplasm) | L-Carnitine [extracellular space] <=> L-Carnitine [periplasm] | several | - | - | -
Cyanide transport via diffusion (extracellular to periplasm) | Hydrogen cyanide [extracellular space] <=> Hydrogen cyanide [periplasm] | several | - | - | -
Cytidine transport via diffusion (extracellular to periplasm) | Cytidine [extracellular space] <=> Cytidine [periplasm] | several | - | - | -
Dopamine transport via diffusion (extracellular to periplasm) | Dopamine [extracellular space] <=> Dopamine [periplasm] | several | - | - | -
D-serine transport via diffusion (extracellular to periplasm) | D-Serine [extracellular space] <=> D-Serine [periplasm] | several | - | - | -
D-lactate transport via diffusion (extracellular to periplasm) | D-Lactate [extracellular space] <=> D-Lactate [periplasm] | several | - | - | -
Ethanolamine transport via diffusion (extracellular) | Ethanolamine [extracellular space] <=> Ethanolamine [periplasm] | several | - | - | -
Iron (II) transport via diffusion (extracellular to periplasm) | Fe2+ [extracellular space] <=> Fe2+ [periplasm] | several | - | - | -
Fumarate transport via diffusion (extracellular to periplasm) | Fumarate [extracellular space] <=> Fumarate [periplasm] | several | - | - | -
Glycero-3-phosphocholine transport via diffusion (extracellular to periplasm) | Sn-Glycero-3-phosphocholine [extracellular space] <=> Sn-Glycero-3-phosphocholine [periplasm] | several | - | - | -
Glycero-3-phosphoethanolamine transport via diffusion (extracellular to periplasm) | Sn-Glycero-3-phosphoethanolamine [extracellular space] <=> Sn-Glycero-3-phosphoethanolamine [periplasm] | several | - | - | -
D-galactarte transport via diffusion (extracellular to periplasm) | D-Galactarate [extracellular space] <=> D-Galactarate [periplasm] | several | - | - | -
Galactitol transport via diffusion (extracellular to periplasm) | Galactitol [extracellular space] <=> Galactitol [periplasm] | several | - | - | -
D-glucarate transport via diffusion (extracellular to periplasm) | D-Glucarate [extracellular space] <=> D-Glucarate [periplasm] | several | - | - | -
L-glutamate transport via diffusion (extracellular to periplasm) | L-Glutamate [extracellular space] <=> L-Glutamate [periplasm] | several | - | - | -
Glycerol-2-phosphate transport via diffusion (extracellular to periplasm) | Glycerol 2-phosphate [extracellular space] <=> Glycerol 2-phosphate [periplasm] | several | - | - | -
Glycolate transport via diffusion (extracellular to periplasm) | Glycolate [extracellular space] <=> Glycolate [periplasm] | several | - | - | -
Glycine transport via diffusion (extracellular to periplasm) | Glycine [extracellular space] <=> Glycine [periplasm] | several | - | - | -
Guanosine transport via diffusion (extracellular to periplasm) | Guanosine [extracellular space] <=> Guanosine [periplasm] | several | - | - | -
Hydrogen peroxide transport via diffusion (external) | Hydrogen peroxide [extracellular space] <=> Hydrogen peroxide [periplasm] | several | - | none (spontaneous) | -
H2O transport via diffusion (extracellular to periplasm) | H2O [extracellular space] <=> H2O [periplasm] | several | - | none (spontaneous) | -
Hypoxanthine transport via diffusion (extracellular to periplasm) | Hypoxanthine [extracellular space] <=> Hypoxanthine [periplasm] | several | - | - | -
Citrate transport via diffusion extracellular to periplasm | Isocitrate [extracellular space] <=> Isocitrate [periplasm] | several | - | - | -
L-idonate transport via diffusion (extracellular to periplasm) | L-Idonate [extracellular space] <=> L-Idonate [periplasm] | several | - | - | -
Isethionate transport via diffusion (extracellular to periplasm) | Isethionic acid [extracellular space] <=> Isethionic acid [periplasm] | several | - | - | -
L-alanyl-L-glutamate transport via diffusion (extracellular to periplasm) | L-alanine-L-glutamate [extracellular space] <=> L-alanine-L-glutamate [periplasm] | several | - | - | -
L-lactate transport via diffusion (extracellular to periplasm) | L-Lactate [extracellular space] <=> L-Lactate [periplasm] | several | - | - | -
D-Malate transport via diffusion (extracellular to periplasm) | D-Malate [extracellular space] <=> D-Malate [periplasm] | several | - | - | -
Malate transport via diffusion (extracellular to periplasm) | L-Malate [extracellular space] <=> L-Malate [periplasm] | several | - | - | -
Melibiose transport via diffusion (extracellular to periplasm) | Melibiose [extracellular space] <=> Melibiose [periplasm] | several | - | - | -
Methanol transport via diffusion (extracellular to periplasm) | Methanol [extracellular space] <=> Methanol [periplasm] | several | - | none (spontaneous) | -
Magnesium (Mg+2) transport via diffusion (extracellular to periplasm) | Magnesium [extracellular space] <=> Magnesium [periplasm] | several | - | - | -
S-methyl-L-methionine transport via diffusion (extracellular to periplasm) | S-Methyl-L-methionine [extracellular space] <=> S-Methyl-L-methionine [periplasm] | several | - | - | -
Mannitol transport via diffusion (extracellular to periplasm) | D-Mannitol [extracellular space] <=> D-Mannitol [periplasm] | several | - | - | -
Ammonia transport via diffusion (extracellular to periplasm) | Ammonium [extracellular space] <=> Ammonium [periplasm] | several | - | none (spontaneous) | -
Nitrate transport via diffusion (extracellular to periplasm) | Nitrate [extracellular space] <=> Nitrate [periplasm] | several | - | - | -
Oxygen transport via diffusion (extracellular to periplasm) | O2 [extracellular space] <=> O2 [periplasm] | several | - | none (spontaneous) | -
Oxaloacetate transport via diffusion extracellular to periplasm | Oxaloacetate [extracellular space] <=> Oxaloacetate [periplasm] | several | 5.3.2.2 | - | -
Ornithine transport via diffusion (extracellular to periplasm) | Ornithine [extracellular space] <=> Ornithine [periplasm] | several | - | - | -
Orotate transport via diffusion (extracellular to periplasm) | Orotate [extracellular space] <=> Orotate [periplasm] | several | - | - | -
Phenethylamine transport via diffusion (extracellular to periplasm) | Phenethylamine [extracellular space] <=> Phenethylamine [periplasm] | several | - | - | -
Pantothenate transport via diffusion (extracellular to periplasm) | (R)-Pantothenate [extracellular space] <=> (R)-Pantothenate [periplasm] | several | - | - | -
Propionate transport via diffusion | Propionate (n-C3:0) [extracellular space] <=> Propionate (n-C3:0) [periplasm] | several | - | - | -
L-Prolinylglycine transport via diffusion (extracellular to periplasm) | L-Prolinylglycine [extracellular space] <=> L-Prolinylglycine [periplasm] | several | - | - | -
L-proline transport via diffusion (extracellular to periplasm) | L-Proline [extracellular space] <=> L-Proline [periplasm] | several | - | - | -
Putrescine transport via diffusion (extracellular to periplasm) | Putrescine [extracellular space] <=> Putrescine [periplasm] | several | - | - | -
Pyruvate transport via diffusion (extracellular to periplasm) | Pyruvate [extracellular space] <=> Pyruvate [periplasm] | several | - | - | -
Raffinose transport transport via diffusion extracellular to periplasm | Raffinose [extracellular space] <=> Raffinose [periplasm] | several | - | - | -
Ribose transport via diffusion (extracellular to periplasm) | D-Ribose [extracellular space] <=> D-Ribose [periplasm] | several | - | - | -
Selenate transport via diffusion (extracellular to periplasm) | Selenate [extracellular space] <=> Selenate [periplasm] | several | - | - | -
L-serine transport via diffusion (extracellular to periplasm) | L-Serine [extracellular space] <=> L-Serine [periplasm] | several | - | - | -
Shikimate transport via diffusion (extracellular to periplasm) | Shikimate [extracellular space] <=> Shikimate [periplasm] | several | - | - | -
Sulfate transport via diffusion (extracellular to periplasm) | Sulfate [extracellular space] <=> Sulfate [periplasm] | several | - | - | -
Spermidine transport via diffusion (extracellular to periplasm) | Spermidine [extracellular space] <=> Spermidine [periplasm] | several | - | - | -
Sucrose transport transport via diffusion (extracellular to periplasm) | Sucrose [extracellular space] <=> Sucrose [periplasm] | several | - | - | -
Tartrate transport via diffusion (extracellular to periplasm) | L-tartrate [extracellular space] <=> L-tartrate [periplasm] | several | - | - | -
Thiocyanate transport via diffusion (extracellular to periplasm) | Thiocyanate [extracellular space] <=> Thiocyanate [periplasm] | several | - | - | -
Thiosulfate transport via diffusion (extracellular to periplasm) | Thiosulfate [extracellular space] <=> Thiosulfate [periplasm] | several | - | - | -
Uracil transport via diffusion (extracellular to periplasm) | Uracil [extracellular space] <=> Uracil [periplasm] | several | - | - | -
Xanthine transport via diffusion (extracellular to periplasm) | Xanthine [extracellular space] <=> Xanthine [periplasm] | several | - | - | -
D-xylose transport via diffusion (extracellular to periplasm) | D-Xylose [extracellular space] <=> D-Xylose [periplasm] | several | - | - | -